IGPS (BioSystemsUM/BioISO): Methionine Metabolism
Organism: Escherichia coli str. K-12 substr. MG1655
15 reactions and 15 genes.

1. homoserine O-succinyltransferase (HSST), EC 2.3.1.46
   L-Homoserine + Succinyl-CoA -> CoA + O-Succinyl-L-homoserine  (cytoplasm)
   Genes: metA [b4013]

2. O-succinylhomoserine lyase (L-cysteine) (SHSL1), EC 4.2.99.9
   L-Cysteine + O-Succinyl-L-homoserine -> L-Cystathionine + H+ + Succinate  (cytoplasm)
   Genes: metB [b3939]

3. cystathionine b-lyase (CYSTL), EC 4.4.1.8
   L-Cystathionine + H2O -> L-Homocysteine + Ammonium + Pyruvate  (cytoplasm)
   Genes: malY [b1622] or metC [b3008]

4. homocysteine S-methyltransferase (HCYSMT), EC 2.1.1.10
   S-Adenosyl-L-methionine + L-Homocysteine -> S-Adenosyl-L-homocysteine + H+ + L-Methionine  (cytoplasm)
   Genes: mmuM [b0261]

5. S-adenosylhomocysteine nucleosidase (AHCYSNS), EC 3.2.2.9
   S-Adenosyl-L-homocysteine + H2O -> Adenine + S-Ribosyl-L-homocysteine  (cytoplasm)
   Genes: mtn [b0159]

6. S-ribosylhomocysteine cleavage enzyme (RHCCE), EC 4.4.1.21
   S-Ribosyl-L-homocysteine -> 4,5-dihydroxy-2,3-pentanedione + L-Homocysteine  (cytoplasm)
   Genes: luxS [b2687]

7. 4,5-dihydroxy-2,3-pentanedione cyclization (spontaneous) (DHPTDCs2)
   4,5-dihydroxy-2,3-pentanedione -> (2R,4S)-2-methyl-2,4-dihydroxydihydrofuran-3-one  (cytoplasm)
   Genes: none (spontaneous)

8. (2R,4S)-2-methyl-2,3,3,4-tetrahydroxytetrahydrofuran synthesis (spontaneous) (MTHTHFSs)
   H2O + (2R,4S)-2-methyl-2,4-dihydroxydihydrofuran-3-one -> (2R,4S)-2-methyl-2,3,3,4-tetrahydroxytetrahydrofuran  (cytoplasm)
   Genes: none (spontaneous)

9. Homocysteine Methyltransferase (HCYSMT2), EC 2.1.1.10
   L-Homocysteine + S-Methyl-L-methionine -> H+ + 2 L-Methionine  (cytoplasm)
   Genes: mmuM [b0261]

10. methionine adenosyltransferase (METAT), EC 2.5.1.6
   ATP + H2O + L-Methionine -> S-Adenosyl-L-methionine + Phosphate + Diphosphate  (cytoplasm)
   Genes: metK [b2942]

11. methionine oxidation (spontaneous) (METOX1s)
   Hydrogen peroxide + L-Methionine -> H2O + L-Methionine Sulfoxide  (cytoplasm)
   Genes: none (spontaneous)

12. L-methionine-S-oxide reductase (METSOXR1), EC 1.8.4.5
   L-Methionine Sulfoxide + Reduced thioredoxin -> H2O + L-Methionine + Oxidized thioredoxin  (cytoplasm)
   Genes: (msrA [b4219] and trxC [b2582]) or (msrA [b4219] and trxA [b3781]) or (bisC [b3551] and trxC [b2582]) or (bisC [b3551] and trxA [b3781])

13. methionine oxidation 2 (spontaneous) (METOX2s)
   Hydrogen peroxide + L-Methionine -> H2O + L-methionine-R-sulfoxide  (cytoplasm)
   Genes: none (spontaneous)

14. L-methionine-R-sulfoxide reductase (METSOXR2), EC 1.8.4.14
   L-methionine-R-sulfoxide + Reduced thioredoxin -> H2O + L-Methionine + Oxidized thioredoxin  (cytoplasm)
   Genes: (msrB [b1778] and trxC [b2582]) or (msrB [b1778] and trxA [b3781])

15. methionine synthase (METS), EC 2.1.1.13
   5-Methyltetrahydrofolate + L-Homocysteine -> H+ + L-Methionine + 5,6,7,8-Tetrahydrofolate  (cytoplasm)
   Genes: metH [b4019] or metE [b3829]

Genes: mtn, malY, metC, mmuM, metA, metK, metH, metE, msrA, trxC, trxA, bisC, msrB, luxS, metB